Phenylalanine metabolism in Moraxella bovoculi 237
Subsystem of AGORA2 Moraxella bovoculi 237, a genome-scale metabolic model of Moraxella bovoculi 237, version 2.01. It holds 12 reactions and 12 genes.
Reactions are grouped by the subsystem they have in other AGORA2 strains.

reaction | equation | compartment | EC | gene rule | PMID
DDPA: 3-deoxy-D-arabino-heptulosonate 7-phosphate synthetase | D-Erythrose 4-phosphate + H2O + Phosphoenolpyruvate → 2-Dehydro-3-deoxy-D-arabino-heptonate 7-phosphate + phosphate | cytoplasm | 4.1.2.15 | unknown genes and MBO_RS07490 | -
DHQS: 3-dehydroquinate synthase | 2-Dehydro-3-deoxy-D-arabino-heptonate 7-phosphate → 3-Dehydroquinate + phosphate | cytoplasm | 4.2.3.4 | MBO_RS07805 | -
DHQTi: 3-dehydroquinate dehydratase, irreversible | 3-Dehydroquinate → 3-Dehydroshikimate + H2O | cytoplasm | 4.2.1.10 | MBO_RS01180 | -
SHK3Dr: shikimate dehydrogenase | 3-Dehydroshikimate + H+ + NADPH ⇌ NADP+ + Shikimate | cytoplasm | 1.1.1.25 | MBO_RS09155 | -
SHKK: shikimate kinase | ATP + Shikimate → ADP + H+ + Shikimate 5-phosphate | cytoplasm | 2.7.1.71 | MBO_RS07800 | -
PSCVT: 3-phosphoshikimate 1-carboxyvinyltransferase | Phosphoenolpyruvate + Shikimate 5-phosphate ⇌ 5-O-(1-Carboxyvinyl)-3-phosphoshikimate + phosphate | cytoplasm | 2.5.1.19 | MBO_RS01455 | -
CHORS: chorismate synthase | 5-O-(1-Carboxyvinyl)-3-phosphoshikimate → chorismate + phosphate | cytoplasm | 4.2.3.5 | MBO_RS01090 | -
PHE4MO: L-Phenylalanine,tetrahydrobiopterin:oxygen oxidoreductase | O2 + L-phenylalanine + 5,6,7,8-tetrahydrobiopterin → 6,7-dihydrobiopterin + H2O + L-tyrosine | cytoplasm | 1.14.16.1 | MBO_RS09265 | -
PHETA1: Phenylalanine Transaminase | 2-Oxoglutarate + L-phenylalanine ⇌ L-glutamate + keto-phenylpyruvate | cytoplasm | 2.6.1.1, 2.6.1.42, 2.6.1.5, 2.6.1.57, 2.6.1.58, 2.6.1.9 | (unknown gene and MBO_RS08095) or MBO_RS03285 | -
PPOR: Phenylpyruvate:Oxygen Oxidoreductase (Hydroxylating, Decarboxylating) | O2 + keto-phenylpyruvate → 2-Hydroxyphenylacetate + CO2 | cytoplasm | 1.13.11.27 | MBO_RS09245 | -
PHETHPTOX2: L-Phenylalanine, Tetrahydrobiopterin:Oxygen Oxidoreductase (4-Hydroxylating) | O2 + L-phenylalanine + 5,6,7,8-tetrahydrobiopterin → 4a-hydroxytetrahydrobiopterin + L-tyrosine | cytoplasm | - | MBO_RS09265 | -
PPNDH: prephenate dehydratase | H+ + Prephenate → CO2 + H2O + keto-phenylpyruvate | cytoplasm | 4.2.1.51 | MBO_RS01450 | -

Genes: MBO_RS01090, MBO_RS07490, MBO_RS07805, MBO_RS01180, MBO_RS09265, MBO_RS08095, MBO_RS03285, MBO_RS01450, MBO_RS09245, MBO_RS01455, MBO_RS09155, MBO_RS07800